Pathway: Nicotinate and nicotinamide metabolism - Maribacter sp. MJ134
KEGG pathway mare00760
Organism: Maribacter sp. MJ134 (Prokaryotes > Bacteria > Bacteroidota > Maribacter)
Projected from a reference pathway through KEGG orthologs, so not all of it need apply to this organism.
Only part of this genome's gene assignments is listed here.
Class: Metabolism > Metabolism of cofactors and vitamins

## NAD biosynthesis, aspartate => quinolinate => NAD (module M00115, partly present)
Step 1: L-Aspartate => Iminoaspartate. Reaction R00481 or R07410 or R07407.
Step 2: Iminoaspartate => Quinolinate. Reaction R04292.
Step 3: Quinolinate => Nicotinate D-ribonucleotide. Nicotinate D-ribonucleotide + Diphosphate + CO2 <=> Quinolinate + 5-Phospho-alpha-D-ribose 1-diphosphate (R03348, EC 2.4.2.19). Catalysed by nicotinate-nucleotide pyrophosphorylase (carboxylating): nadC (EJ994_03580).
Step 4: Nicotinate D-ribonucleotide <=> Deamino-NAD+. ATP + Nicotinate D-ribonucleotide <=> Diphosphate + Deamino-NAD+ (R03005, EC 2.7.7.18). Catalysed by nicotinate-nucleotide adenylyltransferase: EJ994_12200.
Step 5: Deamino-NAD+ => NAD+. ATP + Deamino-NAD+ + Ammonia <=> AMP + Diphosphate + NAD+ (R00189, EC 6.3.1.5). Catalysed by NAD+ synthase: nadE (EJ994_00705).

## Further reactions
* Succinate semialdehyde => Succinate. Succinate semialdehyde + NAD+ + H2O <=> Succinate + NADH + H+ (R00713, EC 1.2.1.16). Catalysed by succinate-semialdehyde dehydrogenase / glutarate-semialdehyde dehydrogenase: EJ994_11250.
* Succinate semialdehyde => Succinate. Succinate semialdehyde + NADP+ + H2O <=> Succinate + NADPH + H+ (R00714, EC 1.2.1.16, 1.2.1.79). Catalysed by succinate-semialdehyde dehydrogenase / glutarate-semialdehyde dehydrogenase: EJ994_11250.
* Nicotinate D-ribonucleotide => Nicotinate D-ribonucleoside. Nicotinate D-ribonucleotide + H2O <=> Nicotinate D-ribonucleoside + Orthophosphate (R03346, EC 3.1.3.5). Catalysed by 5'-nucleotidase: EJ994_03850; 5'/3'-nucleotidase: surE (EJ994_16290).
* Nicotinate D-ribonucleoside <=> Nicotinate. Nicotinate D-ribonucleoside + Orthophosphate <=> Nicotinate + alpha-D-Ribose 1-phosphate + H+ (R02295, EC 2.4.2.1). Catalysed by purine-nucleoside phosphorylase: EJ994_16140.
* Nicotinamide D-ribonucleotide <=> NAD+. ATP + Nicotinamide D-ribonucleotide <=> Diphosphate + NAD+ (R00137, EC 2.7.7.18). Catalysed by nicotinate-nucleotide adenylyltransferase: EJ994_12200.
* NAD+ => NADP+. ATP + NAD+ <=> ADP + NADP+ (R00104, EC 2.7.1.23). Catalysed by NAD+ kinase: EJ994_09535.
* NAD+ => Nicotinamide. NAD+ + Histone N6-acetyl-L-lysine + H2O <=> Nicotinamide + Histone-L-lysine + O-Acetyl-ADP-ribose + H+ (R10633, EC 2.3.1.286). Catalysed by NAD-dependent protein deacetylase/lipoamidase: EJ994_03505.
* NAD+ => Nicotinamide. NAD+ + Protein N6-acetyl-L-lysine + H2O <=> Nicotinamide + Protein lysine + O-Acetyl-ADP-ribose + H+ (R10634, EC 2.3.1.286). Catalysed by NAD-dependent protein deacetylase/lipoamidase: EJ994_03505.
* Nicotinamide D-ribonucleotide => Nicotinamide-beta-riboside. Nicotinamide D-ribonucleotide + H2O <=> Nicotinamide-beta-riboside + Orthophosphate (R02323, EC 3.1.3.5). Catalysed by 5'-nucleotidase: EJ994_03850; 5'/3'-nucleotidase: surE.
* Nicotinamide-beta-riboside <=> Nicotinamide. Nicotinamide-beta-riboside + Orthophosphate <=> Nicotinamide + alpha-D-Ribose 1-phosphate (R02294, EC 2.4.2.1). Catalysed by purine-nucleoside phosphorylase: EJ994_16140.
